One subsystem of Citrus_clementina_SEED_model (dengxiao01/model_contorl), a genome-scale metabolic model of Citrus x clementina: 7 reactions and 7 genes.
The model file names no subsystems; reactions are grouped by the subsystem or pathway that their identifiers have in BiGG, VMH, KEGG or MetaCyc, so a group may be only a fragment of its pathway.

1. 3 phospho D glycerate carboxy lyase dimerizing D ribulose 1 5 bisphosphate forming x0, EC 4.1.1.39
   H2O + CO2 + D-Ribulose 1,5-bisphosphate -> 2 H+ + 2 3-Phosphoglycerate  (peroxisome_0)
   Genes: Ciclev10012893m

2. ATP:D-ribulose-5-phosphate 1-phosphotransferase, EC 2.7.1.19
   ATP + D-Ribulose5-phosphate -> ADP + H+ + D-Ribulose 1,5-bisphosphate  (stroma_0)
   Genes: Ciclev10001344m

3. 3 phospho D glycerate carboxy lyase dimerizing D ribulose 1 5 bisphosphate forming d0, EC 4.1.1.39
   H2O + CO2 + D-Ribulose 1,5-bisphosphate -> 2 H+ + 2 3-Phosphoglycerate  (stroma_0)
   Genes: Ciclev10012893m

4. Sedoheptulose 1,7-bisphosphate D-glyceraldehyde-3-phosphate-lyase, EC 4.1.2.-, 4.1.2.13
   Sedoheptulose 1,7-bisphosphate <-> Glycerone-phosphate + D-Erythrose4-phosphate  (cytosol_0)
   Genes: Ciclev10028594m or Ciclev10008762m or Ciclev10017877m or Ciclev10012049m

5. Sedoheptulose 1,7-bisphosphate D-glyceraldehyde-3-phosphate-lyase, EC 4.1.2.-, 4.1.2.13
   Sedoheptulose 1,7-bisphosphate <-> Glycerone-phosphate + D-Erythrose4-phosphate  (stroma_0)
   Genes: Ciclev10028594m or Ciclev10008762m or Ciclev10017877m or Ciclev10012049m

6. Sedoheptulose 1,7-bisphosphate 1-phosphohydrolase, EC 3.1.3.11, 3.1.3.37
   H2O + Sedoheptulose 1,7-bisphosphate <-> Phosphate + Sedoheptulose7-phosphate  (cytosol_0)
   Genes: Ciclev10031765m

7. Sedoheptulose 1,7-bisphosphate 1-phosphohydrolase, EC 3.1.3.11, 3.1.3.37
   H2O + Sedoheptulose 1,7-bisphosphate <-> Phosphate + Sedoheptulose7-phosphate  (stroma_0)
   Genes: Ciclev10031765m

Genes: Ciclev10012893m, Ciclev10001344m, Ciclev10028594m, Ciclev10008762m, Ciclev10017877m, Ciclev10012049m, Ciclev10031765m

Subsystem: Carbon fixation in photosynthetic organisms